One subsystem of 1440772.3 (emmamglass/PATHGENN), a genome-scale metabolic model of Streptococcus pyogenes STAB901: 5 reactions and 15 genes.
The model file names no subsystems; reactions are grouped by the subsystem or pathway that their identifiers have in BiGG, VMH, KEGG or MetaCyc, so a group may be only a fragment of its pathway.
The model names genes by KEGG entries, such as bvl:BF3285c1_0489. These are probably homologs, not this organism's own genes.

reaction | equation | compartment | EC | gene rule | PMID
ATP:selenate adenylyltransferase | Selenate + ATP ⇌ PPi + Adenylylselenate | cytosol | 2.7.7.4 | bvl:BF3285c1_0489 or gur:Gura_3828 or gao:A2G06_08380 or rpe:RPE_1761 or fer:FNB15_04195 or rpd:RPD_1153 | -
Hydrogen selenide:NADP+ oxidoreductase | Selenite + 3 NADPH + 4 H+ ⇌ Selenide + 3 H2O + 3 NADP | cytosol | 1.8.1.-, 1.8.1.9 | bprc:D521_1445 or taci:TDSAC_0959 or spyo:STAB901_06835 or mhad:B586_16720 or sphz:E3D81_00260 | -
methaneselenol:NADP+ oxidoreductase | Methylselenic acid + 2 NADPH + 3 H+ ⇌ Methaneselenol + 2 H2O + 2 NADP | cytosol | 1.8.1.9 | bprc:D521_1445 or taci:TDSAC_0959 or spyo:STAB901_06835 or mhad:B586_16720 or sphz:E3D81_00260 | -
Selenocystathionine L-homocysteine-lyase (deaminating) | Selenocystathionine + H2O ⇌ Selenohomocysteine + NH3 + Pyruvate | cytosol | 4.4.1.8 | fia:NA23_01565 or spm:spyM18_0170 or spi:MGAS10750_Spy0152 | -
5-methyltetrahydropteroyltri-L-glutamate:L-selenohomocysteine Se-methyltransferase | 5-Methyltetrahydropteroyltri-L-glutamate + Selenohomocysteine ⇌ Tetrahydropteroyltri-L-glutamate + Selenomethionine | cytosol | 2.1.1.13, 2.1.1.14 | daa:AKL17_2636 | -

Subsystem: Selenocompound metabolism